One subsystem of SRR9221974.asm1 (Gibbons-Lab/2021_microbiome_course_data), a genome-scale metabolic model of an organism or community that the file does not name: 10 reactions and 10 genes.
The model file names no subsystems; reactions are grouped by the subsystem or pathway that their identifiers have in BiGG, VMH, KEGG or MetaCyc, so a group may be only a fragment of its pathway.

- Fumarate + H2O <=> L-Malate in the cytosol. Fumarase (EC 4.2.1.2), encoded by k79_45_48 or (k79_45_47 and k79_45_48).
- L-Malate + NAD+ <=> H+ + NADH + Oxaloacetate in the cytosol. Malate dehydrogenase (EC 1.1.1.299, 1.1.1.37), encoded by k79_77_33 or k79_77_73 or k79_84_94.
- Acetyl-CoA + H2O + Oxaloacetate => Citrate + CoA + H+ in the cytosol. Citrate synthase (EC 2.3.3.1, 2.3.3.16, 2.3.3.3), encoded by k79_81_68.
- Citrate <=> Isocitrate in the cytosol. Aconitate hydratase (EC 4.2.1.3), encoded by k79_81_69.
- Cis-Aconitate + H2O <=> Isocitrate in the cytosol. Aconitase (half-reaction B, Isocitrate hydro-lyase) (EC 4.2.1.3), encoded by k79_81_69.
- Isocitrate + NADP+ <=> 2-Oxoglutarate + CO2 + NADPH in the cytosol. Isocitrate dehydrogenase (NADP) (EC 1.1.1.42), encoded by k79_81_70.
- 2-Oxoglutarate + CoA + NAD+ => CO2 + NADH + Succinyl-CoA in the cytosol. 2-Oxogluterate dehydrogenase (EC 1.2.1.52, 1.2.4.2, 1.8.1.4, 2.3.1.61), encoded by k79_35_173.
- ATP + CoA + Succinate <=> ADP + Phosphate + Succinyl-CoA in the cytosol. Succinyl-CoA synthetase (ADP-forming) (EC 6.2.1.5), no gene assigned.
- Citrate <=> Cis-Aconitate + H2O in the cytosol. Aconitase (half-reaction A, Citrate hydro-lyase) (EC 4.2.1.3), encoded by k79_81_69.
- FADH2 + Fumarate => FAD + Succinate in the cytosol. Succinate dehydrogenase (EC 1.3.5.1), encoded by k79_124_13.

Subsystem: Citric Acid Cycle